AGORA2 Enterococcus faecalis TX0102: Ubiquinone and other terpenoid-quinone biosynthesis
Organism: Enterococcus faecalis TX0102
25 reactions and 13 genes.

1. Chorismate pyruvate lyase (CHRPL), EC 4.1.3.40
   chorismate → 4-hydroxybenzoate + Pyruvate  (cytosol)
   MetaNetX MNXR1161

2. Hydroxybenzoate octaprenyltransferase (HBZOPT), EC 2.5.1.39
   4-hydroxybenzoate + all-trans-Octaprenyl diphosphate → 3-Octaprenyl-4-hydroxybenzoate + Diphosphate  (cytosol)
   MetaNetX MNXR55621

3. Octaprenyl-hydroxybenzoate decarboxylase (OPHBDC), EC 4.1.1.-
   3-Octaprenyl-4-hydroxybenzoate + proton → 2-Octaprenylphenol + Carbon dioxide  (cytosol)
   Genes: WP_002355939.1
   MetaNetX MNXR3978

4. 2-Octaprenylphenol hydroxylase (anaerobic) (OPHHX3)
   2-Octaprenylphenol + 2 ATP + 3 Water + Nicotinamide adenine dinucleotide → 2-Octaprenyl-6-hydroxyphenol + 2 ADP + 3 proton + Nicotinamide adenine dinucleotide - reduced + 2 hydrogenphosphate  (cytosol)
   MetaNetX MNXR3981

5. 2-octaprenyl-6-hydroxyphenol methylase (OHPHM), EC 2.1.1.222, 2.1.1.64
   2-Octaprenyl-6-hydroxyphenol + S-Adenosyl-L-methionine → 2-Octaprenyl-6-methoxyphenol + S-Adenosyl-L-homocysteine + proton  (cytosol)
   MetaNetX MNXR3953

6. 2-octaprenyl-6-methoxyphenol hydroxylase (anaerobic) (OMPHHX3), EC 1.14.13.-
   2-Octaprenyl-6-methoxyphenol + 2 ATP + 3 Water + Nicotinamide adenine dinucleotide → 2-Octaprenyl-6-methoxy-1,4-benzoquinol + 2 ADP + 3 proton + Nicotinamide adenine dinucleotide - reduced + 2 hydrogenphosphate  (cytosol)

7. 2-Octaprenyl-6-methoxy-benzoquinol methylase (OMBZLM), EC 2.1.1.201
   2-Octaprenyl-6-methoxy-1,4-benzoquinol + S-Adenosyl-L-methionine → 2-Octaprenyl-3-methyl-6-methoxy- 1,4-benzoquinol + S-Adenosyl-L-homocysteine + proton  (cytosol)
   MetaNetX MNXR69584

8. 2-Octaprenyl-3-methyl-6-methoxy-1,4-benzoquinol hydroxylase (anaerobic) (OMMBLHX3), EC 1.14.13.-
   2-Octaprenyl-3-methyl-6-methoxy- 1,4-benzoquinol + 2 ATP + 3 Water + Nicotinamide adenine dinucleotide → 2-Octaprenyl-3-methyl-5-hydroxy-6-methoxy-1,4-benzoquinol + 2 ADP + 3 proton + Nicotinamide adenine dinucleotide - reduced + 2 hydrogenphosphate  (cytosol)
   MetaNetX MNXR69587

9. 3-Dimethylubiquinonol 3-methyltransferase (DMQMT), EC 2.1.1.64
   2-Octaprenyl-3-methyl-5-hydroxy-6-methoxy-1,4-benzoquinol + S-Adenosyl-L-methionine → S-Adenosyl-L-homocysteine + proton + Ubiquinol-8  (cytosol)
   MetaNetX MNXR1632

10. S-adenosylmethione,2-demthylmenaquinone methyltransferase (menaquinone 7) (AMMQT72)
   S-Adenosyl-L-homocysteine + Menaquinol 7 + Nicotinamide adenine dinucleotide phosphate → 2-Demethylmenaquinone 7 + S-Adenosyl-L-methionine + Nicotinamide adenine dinucleotide phosphate - reduced  (cytosol)
   MetaNetX MNXR93929

11. 1,4-dihydroxy-2-naphthoate polyprenyltransferase (DHNAOT7), EC 2.5.1.74
   2-Demethylmenaquinone 7 + Carbon dioxide + Nicotinamide adenine dinucleotide - reduced + Diphosphate → 1,4-Dihydroxy-2-naphthoate + all-trans-Heptaprenyl diphosphate + Nicotinamide adenine dinucleotide  (cytosol)
   MetaNetX MNXR79883

12. 1,4-dihydroxy-2-naphthoate octaprenyltransferase (EC 2.5.1.74) (DHNAOPT)
   1,4-Dihydroxy-2-naphthoate + Phytyl diphosphate ⇌ Carbon dioxide + Demethylphylloquinone + proton + Diphosphate  (cytosol)
   Genes: WP_002360016.1
   MetaNetX MNXR74896

13. 1,4-dihydroxy-2-naphthoate octaprenyltransferase (DHNAOT)
   1,4-Dihydroxy-2-naphthoate + all-trans-Octaprenyl diphosphate → 2-Demethylmenaquinone 8 + Carbon dioxide + proton + Diphosphate  (cytosol)
   Genes: 749501.3.308.peg or 749501.3.2718.peg

14. S-adenosylmethione:2-demthylmenaquinone methyltransferase (menaquinone 8) (AMMQT8r)
   2-Demethylmenaquinone 8 + S-Adenosyl-L-methionine ⇌ S-Adenosyl-L-homocysteine + proton + Menaquinone 8  (cytosol)
   MetaNetX MNXR68360

15. 1,4-dihydroxy-2-naphthoate octaprenyltransferase (DHNAOT4), EC 2.5.1.74
   1,4-Dihydroxy-2-naphthoate + proton + all-trans-Octaprenyl diphosphate → 2-Demethylmenaquinol 8 + Carbon dioxide + Diphosphate  (cytosol)
   Genes: WP_002360016.1
   MetaNetX MNXR55224

16. S-adenosylmethione:2-demthylmenaquinole methyltransferase (menaquinone 8) (AMMQLT8), EC 2.1.1.163
   2-Demethylmenaquinol 8 + S-Adenosyl-L-methionine → S-Adenosyl-L-homocysteine + proton + Menaquinol 8  (cytosol)
   MetaNetX MNXR710

17. 2 succinyl 6 hydroxy 2 4 cyclohexadiene 1 carboxylate synthase (2S6HCC), EC 4.2.99.20, 2.2.1.9
   2-Oxoglutarate + proton + Isochorismate ⇌ 2-Succinyl-6-hydroxy-2,4-cyclohexadiene-1-carboxylate + Carbon dioxide + Pyruvate  (cytosol)
   MetaNetX MNXR27537

18. O-succinylbenzoate-CoA synthase (SUCBZS), EC 4.2.1.-
   2-Succinyl-6-hydroxy-2,4-cyclohexadiene-1-carboxylate → Water + o-Succinylbenzoate  (cytosol)
   Genes: 749501.3.1149.peg or 749501.3.1889.peg
   MetaNetX MNXR4945

19. o-succinylbenzoate-CoA ligase (SUCBZL), EC 6.2.1.26
   ATP + Coenzyme A + o-Succinylbenzoate → AMP + Diphosphate + O-Succinylbenzoyl-CoA  (cytosol)
   Genes: 749501.3.1145.peg
   MetaNetX MNXR4944

20. 1,4-dihydroxy-2-naphthoyl-CoA synthase (DHNAS)
   proton + O-Succinylbenzoyl-CoA → 1,4-Dihydroxy-2-naphthoyl-CoA + Water  (cytosol)
   Genes: HMPREF9504_RS09025

21. 1,4-dihydroxy-2-naphthoyl-CoA hydrolase (NCOAH)
   1,4-Dihydroxy-2-naphthoyl-CoA + Water → Coenzyme A + 1,4-Dihydroxy-2-naphthoate + proton  (cytosol)
   Genes: 749501.3.1143.peg

22. naphthoate synthase (NPHS), EC 4.1.3.36
   O-Succinylbenzoyl-CoA → Coenzyme A + 1,4-Dihydroxy-2-naphthoate  (cytosol)
   Genes: 749501.3.1144.peg
   MetaNetX MNXR3857

23. isochorismate synthase (ICHORS), EC 5.4.99.6
   chorismate ⇌ Isochorismate  (cytosol)
   Genes: 749501.3.1146.peg
   MetaNetX MNXR3070

24. 2-succinyl-5-enolpyruvyl-6-hydroxy-3-cyclohexene-1-carboxylic-acid synthase (SEPHCHS), EC 2.2.1.9
   2-Oxoglutarate + proton + Isochorismate → 2-Succinyl-5-enolpyruvyl-6-hydroxy-3-cyclohexene-1-carboxylate + Carbon dioxide  (cytosol)
   Genes: 749501.3.1147.peg
   MetaNetX MNXR57284

25. 2-succinyl-6-hydroxy-2,4-cyclohexadiene-1-carboxylate synthase (SHCHCS3), EC 4.2.99.20
   2-Succinyl-5-enolpyruvyl-6-hydroxy-3-cyclohexene-1-carboxylate → 2-Succinyl-6-hydroxy-2,4-cyclohexadiene-1-carboxylate + Pyruvate  (cytosol)
   Genes: 749501.3.1148.peg
   MetaNetX MNXR57288